One subsystem of Eggerthella_lenta_DSM15644 (turnbaughlab/2022_Elenta_metabolicReconstructions), a genome-scale metabolic model of Eggerthella lenta: 8 reactions and 10 genes.

1. cyclic 2,3-diphosphoglycerate synthase
   2,3-bisphosphonato-D-glycerate(5-) + ATP + H+ ⇌ ADP + Cyclic 2,3-bisphospho-D-glycerate + phosphate  (cytosol)
   Genes: Eggerthella_lenta_DSM15644.CDS.2519_CDS or Eggerthella_lenta_DSM15644.CDS.2519

2. D-Glyceraldehyde 3-phosphate phosphatase
   L-arginine + Glyceraldehyde 3-phosphate ⇌ H+ + L-N2-(2-Carboxyethyl)arginine + phosphate  (cytosol)
   Genes: Eggerthella_lenta_DSM15644.CDS.2606_CDS or Eggerthella_lenta_DSM15644.CDS.2606

3. Carboxylic Acid Dissociation
   CO2 + H2O ⇌ H+ + Bicarbonate  (cytosol)
   Genes: Eggerthella_lenta_DSM15644.CDS.1211 or Eggerthella_lenta_DSM15644.CDS.1211_CDS

4. alcohol:NAD+ oxidoreductase
   2-Hydroxymethylnaphthalene + NAD+ ⇌ 2-Naphthaldehyde + H+ + NADH  (cytosol)
   Genes: Eggerthella_lenta_DSM15644.CDS.2793_CDS or Eggerthella_lenta_DSM15644.CDS.2793

5. alcohol:NAD+ oxidoreductase
   1-Hydroxymethylnaphthalene + NAD+ ⇌ 1-Naphthaldehyde + H+ + NADH  (cytosol)
   Genes: Eggerthella_lenta_DSM15644.CDS.2793_CDS or Eggerthella_lenta_DSM15644.CDS.2793

6. primary_alcohol:NAD+ oxidoreductase
   Primary alcohol + NAD+ ⇌ Aldehyde + H+ + NADH  (cytosol)
   Genes: Eggerthella_lenta_DSM15644.CDS.2793 or Eggerthella_lenta_DSM15644.CDS.2793_CDS

7. Peroxidase (Multiple Substrates), EC 1.11.1.21, 1.11.1.6, 1.11.1.7
   Hydrogen peroxide + methanol → formaldehyde + 2 H2O  (cytosol)
   Genes: Eggerthella_lenta_DSM15644.CDS.3098 or Eggerthella_lenta_DSM15644.CDS.3098_CDS

8. Secondary_alcohol:NAD+ oxidoreductase
   Secondary alcohol + NAD+ ⇌ H+ + Ketone + NADH  (cytosol)
   Genes: Eggerthella_lenta_DSM15644.CDS.2793 or Eggerthella_lenta_DSM15644.CDS.2793_CDS

Genes: Eggerthella_lenta_DSM15644.CDS.2519_CDS, Eggerthella_lenta_DSM15644.CDS.2519, Eggerthella_lenta_DSM15644.CDS.2606_CDS, Eggerthella_lenta_DSM15644.CDS.2606, Eggerthella_lenta_DSM15644.CDS.1211, Eggerthella_lenta_DSM15644.CDS.1211_CDS, Eggerthella_lenta_DSM15644.CDS.2793_CDS, Eggerthella_lenta_DSM15644.CDS.2793, Eggerthella_lenta_DSM15644.CDS.3098, Eggerthella_lenta_DSM15644.CDS.3098_CDS

Subsystem: Miscellaneous